Biosynthesis of unsaturated fatty acids in Saccharomyces cerevisiae S288C
Subsystem of Model Exported from COBRA Toolbox (hongzhonglu/yeast_GEM_multi_omics_analysis), a genome-scale metabolic model of Saccharomyces cerevisiae S288C. It holds 13 reactions and 6 genes.

1. peroxisomal acyl-CoA thioesterase (r_0849)
   H2O + stearoyl-CoA → coenzyme A + H+ + stearate  (cytoplasm)
   Genes: TES1 [YJR019C]

2. enoyl-ACP reductase (butanoyl-ACP) (r_2151)
   H+ + NADPH + trans-but-2-enoyl-ACP → NADP(+) + butanoyl-ACP  (cytoplasm)
   Genes: ETR1 [YBR026C]

3. enoyl-ACP reductase (hexanoyl-ACP) (r_2152)
   H+ + NADPH + trans-hex-2-enoyl-ACP → NADP(+) + hexanoyl-ACP  (cytoplasm)
   Genes: ETR1 [YBR026C]

4. enoyl-ACP reductase (octanoyl-ACP) (r_2153)
   H+ + NADPH + trans-oct-2-enoyl-ACP → NADP(+) + octanoyl-ACP  (cytoplasm)
   Genes: ETR1 [YBR026C]

5. elongase II or III (3-oxoicosanoyl-CoA) (r_2157)
   malonyl-CoA + H+ + stearoyl-CoA → carbon dioxide + coenzyme A + 3-oxoicosanoyl-CoA  (cytoplasm)
   Genes: ELO2 [YCR034W] or ELO3 [YLR372W]

6. elongase II or III (3-oxodocosanoyl-CoA) (r_2158)
   malonyl-CoA + H+ + icosanoyl-CoA → carbon dioxide + coenzyme A + 3-oxodocosanoyl-CoA  (cytoplasm)
   Genes: ELO2 [YCR034W] or ELO3 [YLR372W]

7. elongase II or III (3-oxotetracosanoyl-CoA) (r_2159)
   malonyl-CoA + H+ + docosanoyl-CoA → carbon dioxide + coenzyme A + 3-oxotetracosanoyl-CoA  (cytoplasm)
   Genes: ELO2 [YCR034W] or ELO3 [YLR372W]

8. elongase III (3-oxohexacosanoyl-CoA) (r_2160)
   malonyl-CoA + H+ + tetracosanoyl-CoA → carbon dioxide + coenzyme A + 3-oxohexacosanoyl-CoA  (cytoplasm)
   Genes: ELO3 [YLR372W]

9. B-hydroxyacyl-CoA dehydratase (trans-octadec-2-enoyl-CoA) (r_2170)
   3-hydroxyoctadecanoyl-CoA ⇌ H2O + trans-octadec-2-enoyl-CoA  (cytoplasm)
   Genes: PHS1 [YJL097W]

10. palmitoyl-CoA desaturase (n-C16:0CoA -> n-C16:1CoA), ER membrane (r_2182)
   H+ + palmitoyl-CoA + oxygen + NADH → 2 H2O + palmitoleoyl-CoA(4-) + NAD  (cytoplasm)
   Genes: OLE1 [YGL055W]

11. stearoyl-CoA desaturase (n-C18:0CoA -> n-C18:1CoA), ER membrane (r_2183)
   H+ + stearoyl-CoA + oxygen + NADH → 2 H2O + NAD + oleoyl-CoA  (cytoplasm)
   Genes: OLE1 [YGL055W]

12. peroxisomal acyl-CoA thioesterase (16:1) (r_2234)
   H2O + palmitoleoyl-CoA(4-) → coenzyme A + H+ + palmitoleate  (cytoplasm)
   Genes: TES1 [YJR019C]

13. palmitoyl-CoA hydrolase (r_4583)
   H2O + trans-2,cis-9-octadecadienoyl-CoA → coenzyme A + H+ + (9Z,12Z)-octadecadienoate  (cytoplasm)
   Note: metabolites observed in metabolomics data (PR #156)